Terpenoid backbone biosynthesis in Agrobacterium tumefaciens CCNWGS0286
Subsystem of AGORA2 Agrobacterium tumefaciens CCNWGS0286, a genome-scale metabolic model of Agrobacterium tumefaciens CCNWGS0286, version 2.01. It holds 17 reactions and 8 genes.

reaction | equation | compartment | EC | gene rule | PMID
1-deoxy-D-xylulose 5-phosphate synthase | Glyceraldehyde 3-phosphate + H+ + Pyruvate → CO2 + 1-deoxy-D-xylulose 5-phosphate | cytosol | 4.1.3.37 | 1082932.3.616.peg | -
1-deoxy-D-xylulose reductoisomerase, reversible | 1-deoxy-D-xylulose 5-phosphate + H+ + NADPH ⇌ 2-C-methyl-D-erythritol 4-phosphate + NADP+ | cytosol | 1.1.1.267 | ATCR1_RS09470 | -
2-C-methyl-D-erythritol 4-phosphate cytidylyltransferase | 2-C-methyl-D-erythritol 4-phosphate + CTP + H+ → 4-(cytidine 5-diphospho)-2-C-methyl-D-erythritol + Diphosphate | cytosol | 2.7.7.60 | ATCR1_RS01825 | -
4-(cytidine 5-diphospho)-2-C-methyl-D-erythritol kinase | 4-(cytidine 5-diphospho)-2-C-methyl-D-erythritol + ATP → 2-phospho-4-(cytidine 5-diphospho)-2-C-methyl-D-erythritol + ADP + H+ | cytosol | 2.7.1.148 | ATCR1_RS03570 | -
2-C-methyl-D-erythritol 2,4-cyclodiphosphate synthase | 2-phospho-4-(cytidine 5-diphospho)-2-C-methyl-D-erythritol → 2-C-methyl-D-erythritol 2,4-cyclodiphosphate + CMP | cytosol | 4.6.1.12 | ATCR1_RS01825 | -
2C-methyl-D-erythritol 2,4 cyclodiphosphate dehydratase | 2-C-methyl-D-erythritol 2,4-cyclodiphosphate + NADH → 1-hydroxy-2-methyl-2-(E)-butenyl 4-diphosphate + H2O + NAD+ | cytosol | 1.17.7.1 | ATCR1_RS10035 | -
1-hydroxy-2-methyl-2-(E)-butenyl 4-diphosphate reductase (dmpp) | 1-hydroxy-2-methyl-2-(E)-butenyl 4-diphosphate + H+ + NADH → Dimethylallyl diphosphate + H2O + NAD+ | cytosol | 1.17.1.2 | ATCR1_RS21085 | -
4-hydroxy-3-methylbut-2-enyl diphosphate reductase (NADP), reversible | 1-hydroxy-2-methyl-2-(E)-butenyl 4-diphosphate + H+ + NADPH ⇌ Dimethylallyl diphosphate + H2O + NADP+ | cytosol | 1.17.1.2 | ATCR1_RS21085 | -
1-hydroxy-2-methyl-2-(E)-butenyl 4-diphosphate reductase (ipdp) | 1-hydroxy-2-methyl-2-(E)-butenyl 4-diphosphate + H+ + NADH → H2O + Isopentenyl diphosphate + NAD+ | cytosol | 1.17.1.2 | ATCR1_RS21085 | -
all-trans-Heptaprenyltransferase | all-trans-Heptaprenyl diphosphate + Isopentenyl diphosphate → all-trans-Octaprenyl diphosphate + Diphosphate | cytosol | 2.5.1.90 | - | -
trans-hexaprenyltranstransferase | all-trans-Hexaprenyl diphosphate + Isopentenyl diphosphate → all-trans-Heptaprenyl diphosphate + Diphosphate | cytosol | 2.5.1.30 | - | -
Hexaprenyl-pyrophosphate-synthase | Farnesyl diphosphate + 3 Isopentenyl diphosphate → all-trans-Hexaprenyl diphosphate + 3 Diphosphate | cytosol | 2.5.1.83 | - | -
isopentenyl-diphosphateNAD(P)+ oxidoreductase | 1-hydroxy-2-methyl-2-(E)-butenyl 4-diphosphate + H+ + NADPH → H2O + Isopentenyl diphosphate + NADP+ | cytosol | 1.17.1.2 | ATCR1_RS21085 | -
geranylgeranyltransferase | 2 2-trans,6-trans,10-trans-geranylgeranyl diphosphate(3-) ⇌ Prephytoene diphosphate + Diphosphate | cytosol | 2.5.1.32 | ATCR1_RS02365 | -
geranylgeranyltransferase | Prephytoene diphosphate ⇌ Phytoene + Diphosphate | cytosol | 2.5.1.32 | ATCR1_RS02365 | -
geranylgeranyltransferase | Prephytoene diphosphate ⇌ 15-cis-Phytoene + Diphosphate | cytosol | 2.5.1.32 | ATCR1_RS02365 | -
solanesyl-diphosphate:4-hydroxybenzoate nonaprenyltransferase | 4-hydroxybenzoate + all-trans-Nonaprenyl diphosphate; solanesyl diphosphate ⇌ Nonaprenyl-4-hydroxybenzoate + Diphosphate | cytosol | - | ATCR1_RS03470 | -